One carbon pool by folate in Streptomyces albus J1074
Subsystem of KEGG-2 (Salb-GEM), a genome-scale metabolic model of Streptomyces albus J1074. It holds 14 reactions and 11 genes.

1. 5-Methyltetrahydrofolate:L-homocysteine S-methyltransferase, EC 2.1.1.13
   L-Homocysteine + 5-Methyltetrahydrofolate <-> L-Methionine + Tetrahydrofolate  (system)
   Genes: WP_003947215.1
   Note: Included by getKEGGModelFromOrganism (using HMMs)

2. 10-Formyltetrahydrofolate amidohydrolase, EC 3.5.1.10
   H2O + 10-Formyltetrahydrofolate <-> Formate + Tetrahydrofolate  (system)
   Genes: WP_003950097.1
   Note: Included by getKEGGModelFromOrganism (using HMMs)

3. 5,10-Methylenetetrahydrofolate:glycine hydroxymethyltransferase, EC 2.1.2.1
   H2O + Glycine + 5,10-Methylenetetrahydrofolate <-> L-Serine + Tetrahydrofolate  (system)
   Genes: WP_003950986.1
   Note: Included by getKEGGModelFromOrganism (using HMMs)

4. 10-Formyltetrahydrofolate:L-methionyl-tRNA N-formyltransferase, EC 2.1.2.9
   10-Formyltetrahydrofolate + L-Methionyl-tRNA <-> Tetrahydrofolate + N-Formylmethionyl-tRNA  (system)
   Genes: WP_003947011.1
   Note: Included by getKEGGModelFromOrganism (using HMMs)

5. S-aminomethyldihydrolipoylprotein:(6S)-tetrahydrofolate aminomethyltransferase (ammonia-forming), EC 2.1.2.10
   Tetrahydrofolate + S-Aminomethyldihydrolipoylprotein <-> Ammonia + 5,10-Methylenetetrahydrofolate + Dihydrolipoylprotein  (system)
   Genes: WP_003950988.1
   Note: Included by getKEGGModelFromOrganism (using HMMs)

6. 5,10-methylenetetrahydrofolate:NADP+ oxidoreductase, EC 1.5.1.5
   NADP+ + 5,10-Methylenetetrahydrofolate <-> NADPH + 5,10-Methenyltetrahydrofolate  (system)
   Genes: WP_003947131.1 or WP_003948498.1
   Note: Included by getKEGGModelFromOrganism (using HMMs)

7. 5,10-Methenyltetrahydrofolate 5-hydrolase (decyclizing), EC 3.5.4.9
   H2O + 5,10-Methenyltetrahydrofolate <-> H+ + 10-Formyltetrahydrofolate  (system)
   Genes: WP_003947131.1 or WP_003948498.1
   Note: Included by getKEGGModelFromOrganism (using HMMs)

8. 10-formyltetrahydrofolate:5'-phosphoribosylglycinamide formyltransferase, EC 2.1.2.2
   10-Formyltetrahydrofolate + 5'-Phosphoribosylglycinamide <-> Tetrahydrofolate + 5'-Phosphoribosyl-N-formylglycinamide  (system)
   Genes: WP_008410614.1
   Note: Included by getKEGGModelFromOrganism (using HMMs)

9. rxn03005, EC 2.1.2.2
   H2O + 5,10-Methenyltetrahydrofolate + 5'-Phosphoribosylglycinamide <-> Tetrahydrofolate + 5'-Phosphoribosyl-N-formylglycinamide  (system)
   Genes: WP_008410614.1
   Note: Included by getKEGGModelFromOrganism (using HMMs)

10. 10-Formyltetrahydrofolate:5'-phosphoribosyl-5-amino-4-imidazolecarboxamide formyltransferase, EC 2.1.2.3
   10-Formyltetrahydrofolate + 1-(5'-Phosphoribosyl)-5-amino-4-imidazolecarboxamide <-> Tetrahydrofolate + 1-(5'-Phosphoribosyl)-5-formamido-4-imidazolecarboxamide  (system)
   Genes: WP_003948500.1
   Note: Included by getKEGGModelFromOrganism (using HMMs)

11. 5,10-methylenetetrahydrofolate,NADPH:dUMP C-methyltransferase, EC 2.1.1.148
   NADPH + H+ + 5,10-Methylenetetrahydrofolate + dUMP <-> NADP+ + Tetrahydrofolate + dTMP  (system)
   Genes: WP_003951212.1
   Note: Included by getKEGGModelFromOrganism (using HMMs)

12. S-Aminomethyldihydrolipoylprotein:(6S)-tetrahydrofolate aminomethyltransferase (ammonia-forming), EC 2.1.2.10
   H2O + 5,10-Methenyltetrahydrofolate -> Folinic acid  (system)
   Genes: WP_003950988.1
   Note: Included by getKEGGModelFromOrganism (using HMMs)

13. 5-methyltetrahydrofolate:NADP+ oxidoreductase, EC 1.5.1.20
   NADP+ + 5-Methyltetrahydrofolate <-> NADPH + H+ + 5,10-Methylenetetrahydrofolate  (system)
   Genes: WP_003947600.1
   Note: Included by getKEGGModelFromOrganism (using HMMs)

14. 5-methyltetrahydrofolate:NAD+ oxidoreductase, EC 1.5.1.20
   NAD+ + 5-Methyltetrahydrofolate <-> NADH + H+ + 5,10-Methylenetetrahydrofolate  (system)
   Genes: WP_003947600.1
   Note: Included by getKEGGModelFromOrganism (using HMMs)